One subsystem of SRR9220190.asm1 (Gibbons-Lab/2021_microbiome_course_data), a genome-scale metabolic model of an organism or community that the file does not name: 8 reactions and 14 genes.
The model file names no subsystems; reactions are grouped by the subsystem or pathway that their identifiers have in BiGG, VMH, KEGG or MetaCyc, so a group may be only a fragment of its pathway.

reaction | equation | compartment | EC | gene rule | PMID
Glutaminase | L-Glutamine + H2O → L-Glutamate + Ammonium | periplasm | 1.4.1.13, 1.4.7.1, 3.5.1.2, 3.5.1.38, 4.3.3.6, 6.3.4.2, 6.3.5.2, 6.3.5.4, 6.3.5.5 | k141_62_8 | -
UDP N acetylglucosamine diphosphorylase | N-Acetyl-D-glucosamine 1-phosphate + H+ + UTP ⇌ Diphosphate + UDP-N-acetyl-D-galactosamine | cytosol | 2.7.7.23 | k141_325_25 | -
Glutamine synthetase | ATP + L-Glutamate + Ammonium → ADP + L-Glutamine + H+ + Phosphate | cytosol | 6.3.1.2 | k141_858_18 | -
Glutaminase | L-Glutamine + H2O → L-Glutamate + Ammonium | cytosol | 1.4.1.13, 1.4.7.1, 3.5.1.2, 3.5.1.38, 4.3.3.6, 6.3.4.2, 6.3.5.2, 6.3.5.4, 6.3.5.5 | k141_463_13 or k141_49_27 or k141_62_8 or k141_671_23 or k141_729_120 or k141_73_8 or k141_73_9 | -
Glutamate dehydrogenase  NAD | L-Glutamate + H2O + NAD+ ⇌ 2-Oxoglutarate + H+ + NADH + Ammonium | cytosol | 1.4.1.2, 1.4.1.3, 1.4.1.4 | k141_666_2 | -
Glutamate dehydrogenase (NADP) | L-Glutamate + H2O + NADP+ ⇌ 2-Oxoglutarate + H+ + NADPH + Ammonium | cytosol | 1.4.1.13, 1.4.1.3, 1.4.1.4 | k141_666_2 | -
Glutamate synthase  NADH2 | 2-Oxoglutarate + L-Glutamine + H+ + NADH → 2 L-Glutamate + NAD+ | cytosol | 1.4.1.14 | k141_688_96 or k141_729_120 or k141_73_47 | -
Glutamate synthase (NADPH) | 2-Oxoglutarate + L-Glutamine + H+ + NADPH → 2 L-Glutamate + NADP+ | cytosol | 1.4.1.13 | k141_144_16 or k141_469_57 or k141_688_96 or k141_729_120 | -

Genes: k141_858_18, k141_666_2, k141_463_13, k141_49_27, k141_62_8, k141_671_23, k141_729_120, k141_73_8, k141_73_9, k141_688_96, k141_73_47, k141_144_16, k141_469_57, k141_325_25

Subsystem: Glutamate metabolism